Glutathione metabolism in an organism or community that the file does not name
Subsystem of SRR9220338.asm1 (Gibbons-Lab/2021_microbiome_course_data), a genome-scale metabolic model of an organism or community that the file does not name. It holds 3 reactions and 4 genes.
The model file names no subsystems; reactions are grouped by the subsystem or pathway that their identifiers have in BiGG, VMH, KEGG or MetaCyc, so a group may be only a fragment of its pathway.

1. Glutathione peroxidase (GTHPe), EC 1.11.1.9
   2 Reduced glutathione + Hydrogen peroxide => Oxidized glutathione + 2 H2O  (extracellular space)
   Genes: k141_123_19

2. Glutathione peridoxase (GTHPi), EC 1.11.1.9
   2 Reduced glutathione + Hydrogen peroxide => Oxidized glutathione + 2 H2O  (cytosol)
   Genes: k141_123_19 or k141_208_22 or k141_242_41

3. Glutathione hydralase (periplasmic) (GTHRDH_syn), EC 3.4.19.13
   Reduced glutathione + H2O => Cys Gly + L-Glutamate  (cytosol)
   Genes: k141_145_105

Genes: k141_123_19, k141_208_22, k141_242_41, k141_145_105